One subsystem of GCA_009680455.1 (dienerlab/2026_strain_course), a genome-scale metabolic model of an organism or community that the file does not name: 6 reactions and 4 genes.

- Phosphoenolpyruvate + UDP-N-acetylglucosamine -> Phosphate + UDP-N-acetylglucosamine enolpyruvate in the cytosol. Phosphoenolpyruvate:UDP-N-acetyl-D-glucosamine 1-carboxyvinyl-transferase (EC 2.5.1.7), encoded by WKRD01000001_1_333.
- H+ + NADH + UDP-N-acetylglucosamine enolpyruvate -> NAD + UDP-MurNAc in the cytosol. UDP-N-acetylmuramate:NADP+ oxidoreductase (EC 1.3.1.98), encoded by WKRD01000015_1_11.
- H+ + NADPH + UDP-N-acetylglucosamine enolpyruvate -> NADP + UDP-MurNAc in the cytosol. UDP-N-acetylmuramate:NADP+ oxidoreductase (EC 1.3.1.98), encoded by WKRD01000015_1_11.
- H2O + N-Acetyl-D-glucosamine 6-phosphate -> Acetate + D-Glucosamine phosphate in the cytosol. N-Acetyl-D-glucosamine-6-phosphate amidohydrolase (EC 3.5.1.25), encoded by WKRD01000004_1_234.
- H2O + N-Acetyl-D-galactosamine 6-phosphate <-> Acetate + D-Galactosamine 6-phosphate in the cytosol. N-Acetyl-D-galactosamine 6-phosphate amidohydrolase (EC 3.5.1.25), encoded by WKRD01000004_1_234.
- D-Glucosamine1-phosphate <-> D-Glucosamine phosphate in the cytosol. D-Glucosamine 1-phosphate 1,6-phosphomutase (EC 5.4.2.10), encoded by WKRD01000001_1_268.

Genes: WKRD01000001_1_333, WKRD01000004_1_234, WKRD01000001_1_268, WKRD01000015_1_11

Subsystem: peptidoglycan recycling I